SRR9275277.asm1 (Gibbons-Lab/2021_microbiome_course_data): Alanine and Aspartate Metabolism
Organism: an organism or community that the file does not name
9 reactions and 13 genes.
The model file names no subsystems; reactions are grouped by the subsystem or pathway that their identifiers have in BiGG, VMH, KEGG or MetaCyc, so a group may be only a fragment of its pathway.

1. Alanine racemase (ALAR), EC 5.1.1.1
   L-Alanine <=> D-Alanine  (cytosol)
   Genes: k141_60_65 or k141_64_66

2. L-alanine transaminase (ALATA_L), EC 2.6.1.2
   2-Oxoglutarate + L-Alanine <=> L-Glutamate + Pyruvate  (cytosol)
   Genes: k141_44_34 or k141_45_63

3. Aspartate transaminase (ASPTA), EC 2.6.1.1
   2-Oxoglutarate + L-Aspartate <=> L-Glutamate + Oxaloacetate  (cytosol)
   Genes: k141_16_32 or k141_31_92 or k141_44_34 or k141_45_63 or k141_64_125

4. E L-alanine-alpha-keto acid aminotransferase (ASPTA6), EC 2.6.1.12
   L-Alanine + Oxaloacetate <=> L-Aspartate + Pyruvate  (cytosol)
   Genes: k141_16_71

5. Asparagine synthase (glutamine-hydrolysing) (ASNS1), EC 6.3.5.4
   L-Aspartate + ATP + L-Glutamine + H2O => AMP + L-Asparagine + L-Glutamate + H+ + Diphosphate  (cytosol)
   Genes: k141_64_238 or k141_66_104

6. L-asparaginase (ASNN), EC 3.5.1.1, 3.5.1.38, 3.5.5.4
   L-Asparagine + H2O => L-Aspartate + Ammonium  (cytosol)
   Genes: k141_64_238 or k141_66_153

7. Asparagine synthetase (ASNS2), EC 6.3.1.1, 6.3.5.4
   L-Aspartate + ATP + Ammonium => AMP + L-Asparagine + H+ + Diphosphate  (cytosol)
   Genes: k141_20_20 or k141_66_104

8. L-aspartate oxidase (ASPO1), EC 1.4.3.16, 1.4.3.2
   L-Aspartate + H2O + O2 => Hydrogen peroxide + Ammonium + Oxaloacetate  (cytosol)
   Genes: k141_70_42

9. L-asparaginase (ASNNpp), EC 3.5.1.1, 3.5.1.38, 3.5.5.4
   L-Asparagine + H2O => L-Aspartate + Ammonium  (periplasm)
   Genes: k141_66_153

Genes: k141_60_65, k141_64_66, k141_44_34, k141_45_63, k141_64_238, k141_66_153, k141_66_104, k141_20_20, k141_70_42, k141_16_32, k141_31_92, k141_64_125, k141_16_71